A KEGG organism pathway
Organism: Brevibacillus borstelensis (Prokaryotes > Bacteria > Bacilli > Brevibacillus)
The steps and any description are KEGG's general ones. This genome's genes are matched to them by orthology.
Only part of this genome's gene assignments is listed here.

[Reaction sequence 1 (genes listed for only part of it)]
1. Malonyl-[acyl-carrier protein] => Malonyl-[acp] methyl ester. S-Adenosyl-L-methionine + Malonyl-[acyl-carrier protein] <=> S-Adenosyl-L-homocysteine + Malonyl-[acp] methyl ester (R09543, EC 2.1.1.197). Catalysed by malonyl-CoA O-methyltransferase: bioC (RFB14_01810).
2. Malonyl-[acp] methyl ester => 3-Ketoglutaryl-[acp] methyl ester. Malonyl-[acp] methyl ester + Malonyl-[acyl-carrier protein] <=> 3-Ketoglutaryl-[acp] methyl ester + CO2 + Acyl-carrier protein (R10115, EC 2.3.1.179). Catalysed by 3-oxoacyl-[acyl-carrier-protein] synthase II: fabF (RFB14_05180), fabF (RFB14_10895), fabF (RFB14_22380).
3. 3-Ketoglutaryl-[acp] methyl ester => 3-Hydroxyglutaryl-[acp] methyl ester. 3-Ketoglutaryl-[acp] methyl ester + NADPH + H+ <=> 3-Hydroxyglutaryl-[acp] methyl ester + NADP+ (R10116, EC 1.1.1.100). Catalysed by 3-oxoacyl-[acyl-carrier protein] reductase: RFB14_14315.
4. 3-Hydroxyglutaryl-[acp] methyl ester => Enoylglutaryl-[acp] methyl ester. 3-Hydroxyglutaryl-[acp] methyl ester <=> Enoylglutaryl-[acp] methyl ester + H2O (R10117, EC 4.2.1.59). Catalysed by 3-hydroxyacyl-[acyl-carrier-protein] dehydratase: fabZ (RFB14_01995).
5. Enoylglutaryl-[acp] methyl ester => Glutaryl-[acp] methyl ester. Enoylglutaryl-[acp] methyl ester + NADPH + H+ <=> Glutaryl-[acp] methyl ester + NADP+ (R10118, EC 1.3.1.10). Catalysed by enoyl-[acyl-carrier protein] reductase I: fabI (RFB14_08335).
6. Glutaryl-[acp] methyl ester => 3-Ketopimeloyl-[acp] methyl ester. Glutaryl-[acp] methyl ester + Malonyl-[acyl-carrier protein] <=> 3-Ketopimeloyl-[acp] methyl ester + CO2 + Acyl-carrier protein (R10119, EC 2.3.1.179). Catalysed by 3-oxoacyl-[acyl-carrier-protein] synthase II: fabF.
7. 3-Ketopimeloyl-[acp] methyl ester => 3-Hydroxypimeloyl-[acp] methyl ester. 3-Ketopimeloyl-[acp] methyl ester + NADPH + H+ <=> 3-Hydroxypimeloyl-[acp] methyl ester + NADP+ (R10120, EC 1.1.1.100). Catalysed by 3-oxoacyl-[acyl-carrier protein] reductase: RFB14_14315.
8. 3-Hydroxypimeloyl-[acp] methyl ester => Enoylpimeloyl-[acp] methyl ester. 3-Hydroxypimeloyl-[acp] methyl ester <=> Enoylpimeloyl-[acp] methyl ester + H2O (R10121, EC 4.2.1.59). Catalysed by 3-hydroxyacyl-[acyl-carrier-protein] dehydratase: fabZ.
9. Enoylpimeloyl-[acp] methyl ester => Pimeloyl-[acyl-carrier protein] methyl ester. Enoylpimeloyl-[acp] methyl ester + NADPH + H+ <=> Pimeloyl-[acyl-carrier protein] methyl ester + NADP+ (R10122, EC 1.3.1.10). Catalysed by enoyl-[acyl-carrier protein] reductase I: fabI.
10. Pimeloyl-[acyl-carrier protein] methyl ester => Pimeloyl-[acyl-carrier protein]. Reaction R09725.

[Reaction sequence 2]
1. Pantothenate => D-4'-Phosphopantothenate. ATP + Pantothenate <=> ADP + D-4'-Phosphopantothenate (R03018, EC 2.7.1.33). Catalysed by type I pantothenate kinase: coaA (RFB14_19725).
2. D-4'-Phosphopantothenate => (R)-4'-Phosphopantothenoyl-L-cysteine. CTP + D-4'-Phosphopantothenate + L-Cysteine <=> CMP + Diphosphate + (R)-4'-Phosphopantothenoyl-L-cysteine (R04231, EC 6.3.2.5). Catalysed by phosphopantothenoylcysteine decarboxylase / phosphopantothenate---cysteine ligase: coaBC (RFB14_10425).
3. (R)-4'-Phosphopantothenoyl-L-cysteine => Pantetheine 4'-phosphate. (R)-4'-Phosphopantothenoyl-L-cysteine <=> Pantetheine 4'-phosphate + CO2 (R03269, EC 4.1.1.36). Catalysed by phosphopantothenoylcysteine decarboxylase / phosphopantothenate---cysteine ligase: coaBC.
4. Pantetheine 4'-phosphate => Dephospho-CoA. ATP + Pantetheine 4'-phosphate <=> Diphosphate + Dephospho-CoA (R03035, EC 2.7.7.3). Catalysed by pantetheine-phosphate adenylyltransferase: coaD (RFB14_10830).
5. Dephospho-CoA => CoA. ATP + Dephospho-CoA <=> ADP + CoA (R00130, EC 2.7.1.24). Catalysed by dephospho-CoA kinase: coaE (RFB14_19215).

[Reaction sequence 3]
1. Pimeloyl-[acyl-carrier protein] => 8-Amino-7-oxononanoate. Pimeloyl-[acyl-carrier protein] + L-Alanine <=> 8-Amino-7-oxononanoate + Acyl-carrier protein + CO2 (R10124, EC 2.3.1.47). Catalysed by 8-amino-7-oxononanoate synthase: bioF (RFB14_01800).
2. New starting compound: Pimeloyl-CoA => 8-Amino-7-oxononanoate. Pimeloyl-CoA + L-Alanine <=> 8-Amino-7-oxononanoate + CoA + CO2 (R03210, EC 2.3.1.47). Catalysed by 8-amino-7-oxononanoate synthase: bioF.
3. 8-Amino-7-oxononanoate => 7,8-Diaminononanoate. S-Adenosyl-L-methionine + 8-Amino-7-oxononanoate <=> S-Adenosyl-4-methylthio-2-oxobutanoate + 7,8-Diaminononanoate (R03231, EC 2.6.1.62). Catalysed by adenosylmethionine---8-amino-7-oxononanoate aminotransferase: bioA (RFB14_01785).
4. 7,8-Diaminononanoate => Dethiobiotin. ATP + 7,8-Diaminononanoate + CO2 <=> ADP + Orthophosphate + Dethiobiotin (R03182, EC 6.3.3.3). Catalysed by dethiobiotin synthetase: bioD (RFB14_01790).
5. Dethiobiotin => Biotin. Dethiobiotin + Sulfur donor + 2 S-Adenosyl-L-methionine + 2 e- + 2 H+ <=> Biotin + 2 L-Methionine + 2 5'-Deoxyadenosine (R01078, EC 2.8.1.6). Catalysed by biotin synthase: bioB (RFB14_01795).

[Reaction sequence 4]
1. Tetrahydrofolate => 5,10-Methylenetetrahydrofolate. 5,10-Methylenetetrahydrofolate + Glycine + H2O <=> Tetrahydrofolate + L-Serine (R00945, EC 2.1.2.1). Catalysed by glycine hydroxymethyltransferase: glyA (RFB14_07720).
2. 5,10-Methylenetetrahydrofolate <=> 5,10-Methenyltetrahydrofolate. 5,10-Methylenetetrahydrofolate + NADP+ <=> 5,10-Methenyltetrahydrofolate + NADPH (R01220, EC 1.5.1.5). Catalysed by methylenetetrahydrofolate dehydrogenase (NADP+) / methenyltetrahydrofolate cyclohydrolase: folD (RFB14_15345).
3. 5,10-Methenyltetrahydrofolate <=> 10-Formyltetrahydrofolate. 5,10-Methenyltetrahydrofolate + H2O <=> 10-Formyltetrahydrofolate + H+ (R01655, EC 3.5.4.9). Catalysed by methylenetetrahydrofolate dehydrogenase (NADP+) / methenyltetrahydrofolate cyclohydrolase: folD.
4. 10-Formyltetrahydrofolate => Tetrahydrofolate. Tetrahydrofolate + Formate + ATP <=> ADP + Orthophosphate + 10-Formyltetrahydrofolate (R00943, EC 6.3.4.3). Catalysed by formate--tetrahydrofolate ligase: RFB14_03545.

[Reaction sequence 5 (genes listed for only part of it)]
1. IMP => N6-(1,2-Dicarboxyethyl)-AMP. Reaction R01135.
2. N6-(1,2-Dicarboxyethyl)-AMP => AMP. N6-(1,2-Dicarboxyethyl)-AMP <=> Fumarate + AMP (R01083, EC 4.3.2.2). Catalysed by adenylosuccinate lyase: purB (RFB14_22930).
3. AMP => ADP. Reaction R00127 or R00333.
4. ADP => ATP. ATP + NDP <=> ADP + Nucleoside triphosphate (R00331, EC 2.7.4.6). Catalysed by nucleoside-diphosphate kinase: ndk (RFB14_14615).

[Reaction sequence 6 (genes listed for only part of it)]
1. Octanoyl-[acp] => [Glycine cleavage system H]-N6-octanoyl-L-lysine. Reaction R12428.
2. [Glycine cleavage system H]-N6-octanoyl-L-lysine => Dihydrolipoylprotein. [Glycine cleavage system H]-N6-octanoyl-L-lysine + [Fe-S] cluster scaffold protein carrying a [4Fe-4S]2+ cluster + 2 S-Adenosyl-L-methionine + 2 Reduced [2Fe-2S] ferredoxin + 8 H+ <=> Dihydrolipoylprotein + [Fe-S] cluster scaffold protein + 2 Hydrogen sulfide + 4 Fe2+ + 2 L-Methionine + 2 5'-Deoxyadenosine + 2 Oxidized [2Fe-2S] ferredoxin (R12424, EC 2.8.1.8). Catalysed by lipoyl synthase: lipA (RFB14_04940).
3. Dihydrolipoylprotein => Enzyme N6-(dihydrolipoyl)lysine. Dihydrolipoylprotein + Lipoyl-carrier protein E2 <=> Glycine cleavage system H + Enzyme N6-(dihydrolipoyl)lysine (R12432, EC 2.3.1.204). Catalysed by lipoyl-[GcvH]:protein N-lipoyltransferase: RFB14_11685.

[Reaction sequence 7 (genes listed for only part of it)]
1. Uroporphyrinogen III => Precorrin 2. 2 S-Adenosyl-L-methionine + Uroporphyrinogen III <=> 2 S-Adenosyl-L-homocysteine + Precorrin 2 (R03194, EC 2.1.1.107). Catalysed by uroporphyrin-III C-methyltransferase: cobA (RFB14_19845).
2. Precorrin 2 => Sirohydrochlorin. Reaction R03947.
3. Sirohydrochlorin => Cobalt-sirohydrochlorin. Reaction R05807.
4. Cobalt-sirohydrochlorin => Cobalt-factor III. Cobalt-sirohydrochlorin + S-Adenosyl-L-methionine <=> Cobalt-factor III + S-Adenosyl-L-homocysteine (R05808, EC 2.1.1.151). Catalysed by precorrin-2/cobalt-factor-2 C20-methyltransferase: cobI (RFB14_19875).
5. Cobalt-factor III => Cobalt-precorrin 4. S-Adenosyl-L-methionine + Cobalt-factor III + Reduced acceptor <=> S-Adenosyl-L-homocysteine + Cobalt-precorrin 4 + Acceptor (R11580, EC 2.1.1.272). Catalysed by cobalt-factor III methyltransferase: cobJ (RFB14_19905).
6. Cobalt-precorrin 4 => Cobalt-precorrin 5A. Cobalt-precorrin 4 + S-Adenosyl-L-methionine <=> Cobalt-precorrin 5A + S-Adenosyl-L-homocysteine (R05810, EC 2.1.1.271). Catalysed by precorrin-4/cobalt-precorrin-4 C11-methyltransferase: cobM (RFB14_19870).
7. Cobalt-precorrin 5A => Cobalt-precorrin 5B. Cobalt-precorrin 5A + H2O <=> Cobalt-precorrin 5B + Acetaldehyde (R07772, EC 3.7.1.12). Catalysed by cobalt-precorrin 5A hydrolase: RFB14_19865.
8. Cobalt-precorrin 5B => Cobalt-precorrin 6. Reaction R07773.
9. Cobalt-precorrin 6 => Cobalt-dihydro-precorrin 6. Cobalt-precorrin 6 + NADH + H+ <=> Cobalt-dihydro-precorrin 6 + NAD+ (R05812, EC 1.3.1.106). Catalysed by precorrin-6A/cobalt-precorrin-6A reductase: cobK (RFB14_19895).
10. Cobalt-dihydro-precorrin 6 => Cobalt-precorrin 7. Cobalt-dihydro-precorrin 6 + S-Adenosyl-L-methionine <=> Cobalt-precorrin 7 + S-Adenosyl-L-homocysteine + CO2 (R07774, EC 2.1.1.196). Catalysed by precorrin-6B C5,15-methyltransferase / cobalt-precorrin-6B C5,C15-methyltransferase: cbiE (RFB14_19880).
11. Cobalt-precorrin 7 => Cobalt-precorrin 8. Cobalt-precorrin 7 + S-Adenosyl-L-methionine <=> Cobalt-precorrin 8 + S-Adenosyl-L-homocysteine (R07775, EC 2.1.1.289). Catalysed by precorrin-6B C5,15-methyltransferase / cobalt-precorrin-6B C5,C15-methyltransferase: cbiE.
12. Cobalt-precorrin 8 => Cobyrinate. Reaction R05814.
13. Cobyrinate => Cob(II)yrinate a,c diamide. Cobyrinate + 2 L-Glutamine + 2 ATP + 2 H2O <=> Cob(II)yrinate a,c diamide + 2 L-Glutamate + 2 ADP + 2 Orthophosphate (R05815, EC 6.3.5.11). Catalysed by cobyrinic acid a,c-diamide synthase: RFB14_19860.

[Reaction sequence 8 (genes listed for only part of it)]
1. L-Glutamate => L-Glutamyl-tRNA(Glu). tRNA(Glu) + L-Glutamate + ATP <=> L-Glutamyl-tRNA(Glu) + Diphosphate + AMP (R05578, EC 6.1.1.24). Catalysed by nondiscriminating glutamyl-tRNA synthetase: gltX (RFB14_25530).
2. L-Glutamyl-tRNA(Glu) => (S)-4-Amino-5-oxopentanoate. L-Glutamyl-tRNA(Glu) + NADPH + H+ <=> (S)-4-Amino-5-oxopentanoate + tRNA(Glu) + NADP+ (R04109, EC 1.2.1.70). Catalysed by glutamyl-tRNA reductase: hemA (RFB14_17840).
3. (S)-4-Amino-5-oxopentanoate => 5-Aminolevulinate. Reaction R02272.
4. 5-Aminolevulinate => Porphobilinogen. 2 5-Aminolevulinate <=> Porphobilinogen + 2 H2O (R00036, EC 4.2.1.24). Catalysed by porphobilinogen synthase: hemB (RFB14_17815).
5. Porphobilinogen => Hydroxymethylbilane. 4 Porphobilinogen + H2O <=> Hydroxymethylbilane + 4 Ammonia (R00084, EC 2.5.1.61). Catalysed by hydroxymethylbilane synthase: hemC (RFB14_17830).
6. Hydroxymethylbilane => Uroporphyrinogen III. Reaction R03165.
7. Uroporphyrinogen III => Coproporphyrinogen III. Uroporphyrinogen III <=> Coproporphyrinogen III + 4 CO2 (R03197, EC 4.1.1.37). Catalysed by uroporphyrinogen decarboxylase: hemE (RFB14_17755).
8. Coproporphyrinogen III => Protoporphyrinogen IX. Reaction R03220 or R06895.
9. Protoporphyrinogen IX => Protoporphyrin. Protoporphyrinogen IX + 3 Oxygen <=> Protoporphyrin + 3 Hydrogen peroxide (R03222, EC 1.3.3.4). Catalysed by protoporphyrinogen/coproporphyrinogen III oxidase: hemY (RFB14_17745).
10. Protoporphyrin => Heme. Protoporphyrin + Fe2+ <=> Heme + 2 H+ (R00310, EC 4.98.1.1). Catalysed by protoporphyrin/coproporphyrin ferrochelatase: hemH (RFB14_17750).

[Reaction sequence 9 (genes listed for only part of it)]
1. Cob(II)yrinate a,c diamide => Adenosyl cobyrinate a,c diamide. 2 ATP + 2 Cob(II)yrinate a,c diamide + [Reduced NADPH---hemoprotein reductase] <=> 2 Triphosphate + 2 Adenosyl cobyrinate a,c diamide + [Oxidized NADPH---hemoprotein reductase] (R12184, EC 2.5.1.17). Catalysed by cob(I)alamin adenosyltransferase: cobO (RFB14_19935).
2. Adenosyl cobyrinate a,c diamide => Adenosyl cobyrinate hexaamide. Reaction R05225.
3. Adenosyl cobyrinate hexaamide => Adenosyl cobinamide. ATP + Adenosyl cobyrinate hexaamide + (R)-1-Aminopropan-2-ol <=> ADP + Orthophosphate + Adenosyl cobinamide (R07302, EC 6.3.1.10). Catalysed by adenosylcobinamide-phosphate synthase: cbiB (RFB14_19910).
4. Adenosyl cobinamide => Adenosyl cobinamide phosphate. Adenosyl cobinamide + ATP <=> Adenosyl cobinamide phosphate + ADP (R05221, EC 2.7.1.156). Catalysed by adenosylcobinamide kinase / adenosylcobinamide-phosphate guanylyltransferase: cobU (RFB14_13720), cobU (RFB14_19925). Alternatively: Adenosyl cobinamide + GTP <=> Adenosyl cobinamide phosphate + GDP (R06558, EC 2.7.1.156). Catalysed by adenosylcobinamide kinase / adenosylcobinamide-phosphate guanylyltransferase: cobU.
- Alternative to steps 3-4: Adenosyl cobyrinate hexaamide => Adenosyl cobinamide phosphate. Adenosyl cobyrinate hexaamide + D-1-Aminopropan-2-ol O-phosphate + ATP <=> Adenosyl cobinamide phosphate + ADP + Orthophosphate (R06529, EC 6.3.1.10). Catalysed by adenosylcobinamide-phosphate synthase: cbiB.
5. Adenosyl cobinamide phosphate => Adenosine-GDP-cobinamide. Adenosyl cobinamide phosphate + GTP <=> Adenosine-GDP-cobinamide + Diphosphate (R05222, EC 2.7.7.62). Catalysed by adenosylcobinamide kinase / adenosylcobinamide-phosphate guanylyltransferase: cobU.
6. New starting compound: Dimethylbenzimidazole => N1-(5-Phospho-alpha-D-ribosyl)-5,6-dimethylbenzimidazole. Nicotinate D-ribonucleotide + Dimethylbenzimidazole <=> Nicotinate + N1-(5-Phospho-alpha-D-ribosyl)-5,6-dimethylbenzimidazole + H+ (R04148, EC 2.4.2.21). Catalysed by nicotinate-nucleotide--dimethylbenzimidazole phosphoribosyltransferase: cobT (RFB14_19850).
7. N1-(5-Phospho-alpha-D-ribosyl)-5,6-dimethylbenzimidazole => alpha-Ribazole. Reaction R04594.
8. Adenosine-GDP-cobinamide + alpha-Ribazole => Cobamide coenzyme. Reaction R05223.

[Reaction sequence 10 (genes listed for only part of it)]
1. Sulfur-carrier protein => Adenylyl-[sulfur-carrier protein]. Reaction R07459.
2. Adenylyl-[sulfur-carrier protein] => Thiocarboxy-[sulfur-carrier protein]. [Enzyme]-S-sulfanylcysteine + Adenylyl-[sulfur-carrier protein] + Reduced acceptor <=> AMP + Thiocarboxy-[sulfur-carrier protein] + [Enzyme]-cysteine + Acceptor (R07461, EC 2.8.1.4). Catalysed by tRNA uracil 4-sulfurtransferase: thiI (RFB14_07800).
3. New starting compound: Glycine => Iminoglycine. Glycine + Oxygen <=> Iminoglycine + Hydrogen peroxide (R07463, EC 1.4.3.19). Catalysed by glycine oxidase: thiO (RFB14_21625).
4. 1-Deoxy-D-xylulose 5-phosphate + Iminoglycine + Thiocarboxy-[sulfur-carrier protein] => 2-[(2R,5Z)-2-Carboxy-4-methylthiazol-5(2H)-ylidene]ethyl phosphate. 1-Deoxy-D-xylulose 5-phosphate + Iminoglycine + Thiocarboxy-[sulfur-carrier protein] <=> 2-[(2R,5Z)-2-Carboxy-4-methylthiazol-5(2H)-ylidene]ethyl phosphate + Sulfur-carrier protein + 2 H2O (R10247, EC 2.8.1.10). Catalysed by thiazole synthase: RFB14_12595.
5. 2-[(2R,5Z)-2-Carboxy-4-methylthiazol-5(2H)-ylidene]ethyl phosphate => 2-(2-Carboxy-4-methylthiazol-5-yl)ethyl phosphate. Reaction R09977.
6. New starting compound: Aminoimidazole ribotide => 4-Amino-2-methyl-5-(phosphooxymethyl)pyrimidine. Aminoimidazole ribotide + S-Adenosyl-L-methionine <=> 4-Amino-2-methyl-5-(phosphooxymethyl)pyrimidine + 5'-Deoxyadenosine + L-Methionine + Formate + CO (R03472, EC 4.1.99.17). Catalysed by phosphomethylpyrimidine synthase: thiC (RFB14_09335).
7. 4-Amino-2-methyl-5-(phosphooxymethyl)pyrimidine => 4-Amino-5-hydroxymethyl-2-methylpyrimidine diphosphate. ATP + 4-Amino-2-methyl-5-(phosphooxymethyl)pyrimidine <=> ADP + 4-Amino-5-hydroxymethyl-2-methylpyrimidine diphosphate (R04509, EC 2.7.4.7). Catalysed by hydroxymethylpyrimidine/phosphomethylpyrimidine kinase: thiD (RFB14_16260).
8. 4-Amino-5-hydroxymethyl-2-methylpyrimidine diphosphate + 2-(2-Carboxy-4-methylthiazol-5-yl)ethyl phosphate => Thiamin monophosphate. 4-Amino-5-hydroxymethyl-2-methylpyrimidine diphosphate + 2-(2-Carboxy-4-methylthiazol-5-yl)ethyl phosphate <=> Thiamin monophosphate + Diphosphate + CO2 (R10712, EC 2.5.1.3). Catalysed by thiamine-phosphate pyrophosphorylase: thiE (RFB14_12250).
9. Thiamin monophosphate => Thiamin diphosphate. ATP + Thiamin monophosphate <=> ADP + Thiamin diphosphate (R00617, EC 2.7.4.16). Catalysed by thiamine-monophosphate kinase: thiL (RFB14_23210).

[Reaction sequence 11 (genes listed for only part of it)]
1. L-Glutamyl-tRNA(Glu) => (S)-4-Amino-5-oxopentanoate. Reaction R04109 (hemA), as in step 2 of reaction sequence 8.
2. (S)-4-Amino-5-oxopentanoate => 5-Aminolevulinate. Reaction R02272.
3. 5-Aminolevulinate => Porphobilinogen. Reaction R00036 (hemB), as in step 4 of reaction sequence 8.
4. Porphobilinogen => Hydroxymethylbilane. Reaction R00084 (hemC), as in step 5 of reaction sequence 8.
5. Hydroxymethylbilane => Uroporphyrinogen III. Reaction R03165.
6. Uroporphyrinogen III => Coproporphyrinogen III. Reaction R03197 (hemE), as in step 7 of reaction sequence 8.
7. Coproporphyrinogen III => Coproporphyrin III. Coproporphyrinogen III + 3 Oxygen <=> Coproporphyrin III + 3 Hydrogen peroxide (R04178, EC 1.3.3.15). Catalysed by protoporphyrinogen/coproporphyrinogen III oxidase: hemY.
8. Coproporphyrin III => Fe-coproporphyrin III. Fe-coproporphyrin III + 2 H+ <=> Coproporphyrin III + Fe2+ (R11329, EC 4.99.1.9). Catalysed by protoporphyrin/coproporphyrin ferrochelatase: hemH.
9. Fe-coproporphyrin III => Heme. Reaction R11522.

[Reaction sequence 12 (genes listed for only part of it)]
1. Uroporphyrinogen III => Precorrin 2. Reaction R03194 (cobA), as in step 1 of reaction sequence 7.
2. Precorrin 2 => Precorrin 3A. S-Adenosyl-L-methionine + Precorrin 2 <=> S-Adenosyl-L-homocysteine + Precorrin 3A + H+ (R03948, EC 2.1.1.130). Catalysed by precorrin-2/cobalt-factor-2 C20-methyltransferase: cobI.
3. Precorrin 3A => Precorrin 3B. Reaction R05217.
4. Precorrin 3B => Precorrin 4. Reaction R05180.
5. Precorrin 4 => Precorrin 5. S-Adenosyl-L-methionine + Precorrin 4 <=> S-Adenosyl-L-homocysteine + Precorrin 5 (R05181, EC 2.1.1.133). Catalysed by precorrin-4/cobalt-precorrin-4 C11-methyltransferase: cobM.
6. Precorrin 5 => Precorrin 6X. Reaction R05219.
7. Precorrin 6X => Precorrin 6Y. Precorrin 6Y + NADP+ <=> Precorrin 6X + NADPH + H+ (R05150, EC 1.3.1.54). Catalysed by precorrin-6A/cobalt-precorrin-6A reductase: cobK.
8. Precorrin 6Y => Precorrin 8X. 2 S-Adenosyl-L-methionine + Precorrin 6Y <=> 2 S-Adenosyl-L-homocysteine + Precorrin 8X + CO2 (R05149, EC 2.1.1.132). Catalysed by precorrin-6B C5,15-methyltransferase / cobalt-precorrin-6B C5,C15-methyltransferase: cbiE.
9. Precorrin 8X => Hydrogenobyrinate. Reaction R05177.
10. Hydrogenobyrinate => Hydrogenobyrinate a,c diamide. Hydrogenobyrinate + 2 L-Glutamine + 2 ATP + 2 H2O <=> Hydrogenobyrinate a,c diamide + 2 Orthophosphate + 2 L-Glutamate + 2 ADP (R05224, EC 6.3.5.9). Catalysed by cobyrinic acid a,c-diamide synthase: RFB14_19860.
11. Hydrogenobyrinate a,c diamide => Cob(II)yrinate a,c diamide. Reaction R05227.

[Reaction sequence 13 (genes listed for only part of it)]
1. L-Tryptophan => L-Formylkynurenine. L-Tryptophan + Oxygen <=> L-Formylkynurenine (R00678, EC 1.13.11.11). Catalysed by tryptophan 2,3-dioxygenase: RFB14_10255.
2. L-Formylkynurenine => L-Kynurenine. L-Formylkynurenine + H2O <=> Formate + L-Kynurenine (R01959, EC 3.5.1.9). Catalysed by arylformamidase: kynB (RFB14_10250).
3. L-Kynurenine => 3-Hydroxy-L-kynurenine. Reaction R01960.
4. 3-Hydroxy-L-kynurenine => 3-Hydroxyanthranilate. 3-Hydroxy-L-kynurenine + H2O <=> 3-Hydroxyanthranilate + L-Alanine (R02668, EC 3.7.1.3). Catalysed by kynureninase: kynU (RFB14_10245).
5. 3-Hydroxyanthranilate => 2-Amino-3-carboxymuconate semialdehyde. Reaction R02665.
6. 2-Amino-3-carboxymuconate semialdehyde => Quinolinate. Quinolinate + H2O <=> 2-Amino-3-carboxymuconate semialdehyde (R04293). Non-enzymatic.
7. Quinolinate => Nicotinate D-ribonucleotide. Nicotinate D-ribonucleotide + Diphosphate + CO2 <=> Quinolinate + 5-Phospho-alpha-D-ribose 1-diphosphate (R03348, EC 2.4.2.19). Catalysed by nicotinate-nucleotide pyrophosphorylase (carboxylating): nadC (RFB14_25905).
8. Nicotinate D-ribonucleotide => Deamino-NAD+. Reaction R03005.
9. Deamino-NAD+ => NAD+. ATP + Deamino-NAD+ + Ammonia <=> AMP + Diphosphate + NAD+ (R00189, EC 6.3.1.5). Catalysed by NAD+ synthase: nadE (RFB14_08085), nadE (RFB14_13165).

[Reaction sequence 14 (genes listed for only part of it)]
1. L-Aspartate => Iminoaspartate. L-Aspartate + Oxygen <=> Iminoaspartate + Hydrogen peroxide (R00481, EC 1.4.3.16). Catalysed by L-aspartate oxidase: nadB (RFB14_25910).
2. Iminoaspartate => Quinolinate. Quinolinate + 2 H2O + Orthophosphate <=> Iminoaspartate + Glycerone phosphate (R04292, EC 2.5.1.72). Catalysed by quinolinate synthase: nadA (RFB14_25975).
3. Quinolinate => Nicotinate D-ribonucleotide. Reaction R03348 (nadC), as in step 7 of reaction sequence 13.
4. Nicotinate D-ribonucleotide => Deamino-NAD+. Reaction R03005.
5. Deamino-NAD+ => NAD+. Reaction R00189 (nadE), as in step 9 of reaction sequence 13.

[Reaction sequence 15 (genes listed for only part of it)]
1. UMP <=> UDP. ATP + UMP <=> ADP + UDP (R00158, EC 2.7.4.22). Catalysed by uridylate kinase: pyrH (RFB14_11295).
2. UDP <=> UTP. ATP + UDP <=> ADP + UTP (R00156, EC 2.7.4.6). Catalysed by nucleoside-diphosphate kinase: ndk.
3. UTP => CTP. Reaction R00571 or R00573.
4. CTP <=> CDP. ATP + CDP <=> ADP + CTP (R00570, EC 2.7.4.6). Catalysed by nucleoside-diphosphate kinase: ndk.

[Reaction sequence 16 (genes listed for only part of it)]
1. GTP => (8S)-3',8-Cyclo-7,8-dihydroguanosine 5'-triphosphate. GTP + S-Adenosyl-L-methionine + Reduced acceptor <=> (8S)-3',8-Cyclo-7,8-dihydroguanosine 5'-triphosphate + 5'-Deoxyadenosine + L-Methionine + Acceptor (R09394, EC 4.1.99.22). Catalysed by GTP 3',8-cyclase: moaA (RFB14_18615).
2. (8S)-3',8-Cyclo-7,8-dihydroguanosine 5'-triphosphate => Precursor Z. (8S)-3',8-Cyclo-7,8-dihydroguanosine 5'-triphosphate + H2O <=> Precursor Z + Diphosphate (R11372, EC 4.6.1.17). Catalysed by cyclic pyranopterin monophosphate synthase: moaC (RFB14_07010).
3. Precursor Z => Molybdopterin. Precursor Z + 2 Thiocarboxy-[sulfur-carrier protein] <=> Molybdopterin + 2 Sulfur-carrier protein (R09395, EC 2.8.1.12). Catalysed by molybdopterin synthase catalytic subunit: moaD (RFB14_07005).
4. Molybdopterin => Adenylated molybdopterin. Reaction R09726.
5. Adenylated molybdopterin => Molybdoenzyme molybdenum cofactor. Reaction R09735.

[Reaction sequence 17 (genes listed for only part of it)]
1. Chorismate => 3-[(1-Carboxyvinyl)oxy]benzoate. Chorismate <=> 3-[(1-Carboxyvinyl)oxy]benzoate + H2O (R10666, EC 4.2.1.151). Catalysed by chorismate dehydratase: RFB14_14625.
2. 3-[(1-Carboxyvinyl)oxy]benzoate => 6-Amino-6-deoxyfutalosine. S-Adenosyl-L-methionine + 3-[(1-Carboxyvinyl)oxy]benzoate + H2O <=> 6-Amino-6-deoxyfutalosine + L-Methionine + HCO3- (R10667, EC 2.5.1.120). Catalysed by aminodeoxyfutalosine synthase: mqnE (RFB14_05095).
3. 6-Amino-6-deoxyfutalosine => Dehypoxanthine futalosine. Reaction R10668.
4. Dehypoxanthine futalosine => Cyclic dehypoxanthine futalosine. Dehypoxanthine futalosine + S-Adenosyl-L-methionine <=> Cyclic dehypoxanthine futalosine + 5'-Deoxyadenosine + L-Methionine (R08588, EC 1.21.98.1). Catalysed by cyclic dehypoxanthinyl futalosine synthase: mqnC (RFB14_13450).
5. Cyclic dehypoxanthine futalosine => 1,4-Dihydroxy-6-naphthoate. Reaction R08589.

[Further reactions]
- (1R,6R)-6-Hydroxy-2-succinylcyclohexa-2,4-diene-1-carboxylate => 2-Succinylbenzoate. 2-Succinylbenzoate + H2O <=> (1R,6R)-6-Hydroxy-2-succinylcyclohexa-2,4-diene-1-carboxylate (R04031, EC 4.2.1.113). Catalysed by o-succinylbenzoate synthase: menC (RFB14_06780).
- GTP => 2,5-Diamino-6-(5-phospho-D-ribosylamino)pyrimidin-4(3H)-one. GTP + 4 H2O <=> Formate + 2,5-Diamino-6-(5-phospho-D-ribosylamino)pyrimidin-4(3H)-one + 2 Orthophosphate (R00425, EC 3.5.4.25). Catalysed by 3,4-dihydroxy 2-butanone 4-phosphate synthase / GTP cyclohydrolase II: RFB14_04870.
- 2,5-Diamino-6-(5-phospho-D-ribosylamino)pyrimidin-4(3H)-one => 5-Amino-6-(5'-phosphoribosylamino)uracil. 2,5-Diamino-6-(5-phospho-D-ribosylamino)pyrimidin-4(3H)-one + H2O <=> 5-Amino-6-(5'-phosphoribosylamino)uracil + Ammonia (R03459, EC 3.5.4.26). Catalysed by diaminohydroxyphosphoribosylaminopyrimidine deaminase / 5-amino-6-(5-phosphoribosylamino)uracil reductase: ribD (RFB14_04860).
- 5-Amino-6-(5'-phosphoribosylamino)uracil => 5-Amino-6-(5'-phospho-D-ribitylamino)uracil. 5-Amino-6-(5'-phospho-D-ribitylamino)uracil + NADP+ <=> 5-Amino-6-(5'-phosphoribosylamino)uracil + NADPH + H+ (R03458, EC 1.1.1.193). Catalysed by diaminohydroxyphosphoribosylaminopyrimidine deaminase / 5-amino-6-(5-phosphoribosylamino)uracil reductase: ribD.
- D-Ribulose 5-phosphate => L-3,4-Dihydroxybutan-2-one 4-phosphate. D-Ribulose 5-phosphate <=> L-3,4-Dihydroxybutan-2-one 4-phosphate + Formate (R07281, EC 4.1.99.12). Catalysed by 3,4-dihydroxy 2-butanone 4-phosphate synthase / GTP cyclohydrolase II: RFB14_04870.
- 5-Amino-6-(1-D-ribitylamino)uracil + L-3,4-Dihydroxybutan-2-one 4-phosphate => 6,7-Dimethyl-8-(D-ribityl)lumazine. 5-Amino-6-(1-D-ribitylamino)uracil + L-3,4-Dihydroxybutan-2-one 4-phosphate <=> 6,7-Dimethyl-8-(D-ribityl)lumazine + 2 H2O + Orthophosphate (R04457, EC 2.5.1.78). Catalysed by 6,7-dimethyl-8-ribityllumazine synthase: ribE (RFB14_04875).
- Riboflavin => FMN. ATP + Riboflavin <=> ADP + FMN (R00549, EC 2.7.1.26). Catalysed by riboflavin kinase / FMN adenylyltransferase: RFB14_11385.
- FMN => FAD. ATP + FMN <=> Diphosphate + FAD (R00161, EC 2.7.7.2). Catalysed by riboflavin kinase / FMN adenylyltransferase: RFB14_11385.
- Demethylmenaquinol => Menaquinol. Demethylmenaquinol + S-Adenosyl-L-methionine <=> Menaquinol + S-Adenosyl-L-homocysteine (R09736, EC 2.1.1.163). Catalysed by demethylmenaquinone methyltransferase / 2-methoxy-6-polyprenyl-1,4-benzoquinol methylase: RFB14_14640.
- 4-Hydroxy-3-polyprenylbenzoate => 2-Polyprenylphenol. 2-Polyprenylphenol + CO2 <=> 4-Hydroxy-3-polyprenylbenzoate (R04985, EC 4.1.1.98). Catalysed by flavin prenyltransferase: RFB14_14630.
- 2-Methoxy-6-all-trans-polyprenyl-1,4-benzoquinol => 5-Methoxy-2-methyl-3-(all-trans-polyprenyl)benzene-1,4-diol. S-Adenosyl-L-methionine + 2-Methoxy-6-all-trans-polyprenyl-1,4-benzoquinol <=> S-Adenosyl-L-homocysteine + 5-Methoxy-2-methyl-3-(all-trans-polyprenyl)benzene-1,4-diol (R09737, EC 2.1.1.201). Catalysed by demethylmenaquinone methyltransferase / 2-methoxy-6-polyprenyl-1,4-benzoquinol methylase: RFB14_14640.
- 7,8-Dihydroneopterin => 6-(Hydroxymethyl)-7,8-dihydropterin. 7,8-Dihydroneopterin <=> Glycolaldehyde + 6-(Hydroxymethyl)-7,8-dihydropterin (R03504, EC 4.1.2.25). Catalysed by 7,8-dihydroneopterin aldolase/epimerase/oxygenase: folB (RFB14_25650).
- 6-(Hydroxymethyl)-7,8-dihydropterin => Dihydropteroate. 6-(Hydroxymethyl)-7,8-dihydropterin + 4-Aminobenzoate <=> Dihydropteroate + H2O (R03066, EC 2.5.1.15). Catalysed by dihydropteroate synthase: folP (RFB14_25655).
- 6-Hydroxymethyl-7,8-dihydropterin diphosphate => Dihydropteroate. 6-Hydroxymethyl-7,8-dihydropterin diphosphate + 4-Aminobenzoate <=> Diphosphate + Dihydropteroate (R03067, EC 2.5.1.15). Catalysed by dihydropteroate synthase: folP.
- Dihydropteroate => Dihydrofolate. ATP + Dihydropteroate + L-Glutamate <=> ADP + Orthophosphate + Dihydrofolate (R02237, EC 6.3.2.12, 6.3.2.17). Catalysed by dihydrofolate synthase / folylpolyglutamate synthase: RFB14_17700.
- 3-Methyl-2-oxobutanoic acid => 2-Dehydropantoate. 5,10-Methylenetetrahydrofolate + 3-Methyl-2-oxobutanoic acid + H2O <=> Tetrahydrofolate + 2-Dehydropantoate (R01226, EC 2.1.2.11). Catalysed by 3-methyl-2-oxobutanoate hydroxymethyltransferase: panB (RFB14_14440).
- L-Glutamine => Carbamoyl phosphate. 2 ATP + L-Glutamine + HCO3- + H2O <=> 2 ADP + Orthophosphate + L-Glutamate + Carbamoyl phosphate (R00575, EC 6.3.5.5). Catalysed by carbamoyl-phosphate synthase large subunit: carB (RFB14_02335); carbamoyl-phosphate synthase small subunit: RFB14_02330, RFB14_10200.
- N-Carbamoyl-L-aspartate => (S)-Dihydroorotate. (S)-Dihydroorotate + H2O <=> N-Carbamoyl-L-aspartate (R01993, EC 3.5.2.3). Catalysed by dihydroorotase: RFB14_18075.
- Orotate + 5-Phospho-alpha-D-ribose 1-diphosphate => Orotidine 5'-phosphate. Orotidine 5'-phosphate + Diphosphate <=> Orotate + 5-Phospho-alpha-D-ribose 1-diphosphate (R01870, EC 2.4.2.10). Catalysed by orotate phosphoribosyltransferase: pyrE (RFB14_10215).
- Orotidine 5'-phosphate => UMP. Orotidine 5'-phosphate <=> UMP + CO2 (R00965, EC 4.1.1.23). Catalysed by orotidine-5'-phosphate decarboxylase: pyrF (RFB14_10210).
- (R)-Pantoate + beta-Alanine => Pantothenate. ATP + (R)-Pantoate + beta-Alanine <=> AMP + Diphosphate + Pantothenate (R02473, EC 6.3.2.1). Catalysed by pantoate--beta-alanine ligase: panC (RFB14_14435).
- 8-Amino-7-(carboxyamino)nonanoate => Dethiobiotin. 8-Amino-7-(carboxyamino)nonanoate + ATP <=> Dethiobiotin + ADP + Orthophosphate (R12934, EC 6.3.3.3). Catalysed by dethiobiotin synthetase: bioD.
- [Lipoyl-carrier protein E2]-N6-octanoyl-L-lysine => Enzyme N6-(dihydrolipoyl)lysine. [Lipoyl-carrier protein E2]-N6-octanoyl-L-lysine + [Fe-S] cluster scaffold protein carrying a [4Fe-4S]2+ cluster + 2 S-Adenosyl-L-methionine + 2 Reduced [2Fe-2S] ferredoxin + 8 H+ <=> Enzyme N6-(dihydrolipoyl)lysine + [Fe-S] cluster scaffold protein + 2 Hydrogen sulfide + 4 Fe2+ + 2 L-Methionine + 2 5'-Deoxyadenosine + 2 Oxidized [2Fe-2S] ferredoxin (R12423, EC 2.8.1.8). Catalysed by lipoyl synthase: lipA.
- D-Ribose 5-phosphate + D-Glyceraldehyde 3-phosphate + L-Glutamine => Pyridoxal phosphate. D-Ribose 5-phosphate + D-Glyceraldehyde 3-phosphate + L-Glutamine <=> Pyridoxal phosphate + L-Glutamate + 3 H2O + Orthophosphate (R10089, EC 4.3.3.6). Catalysed by pyridoxal 5'-phosphate synthase pdxS subunit: pdxS (RFB14_26870); pyridoxal 5'-phosphate synthase pdxT subunit: pdxT (RFB14_26865).
- 4-Amino-4-deoxychorismate => 4-Aminobenzoate. 4-Amino-4-deoxychorismate <=> 4-Aminobenzoate + Pyruvate (R05553, EC 4.1.3.38). Catalysed by 4-amino-4-deoxychorismate lyase: pabC (RFB14_25660).
- Heme => Heme O. Heme + H2O + trans,trans-Farnesyl diphosphate <=> Heme O + Diphosphate (R07411, EC 2.5.1.141). Catalysed by heme o synthase: cyoE (RFB14_04010), cyoE (RFB14_24460).
- GTP => 7,8-Dihydroneopterin 3'-triphosphate. GTP + H2O <=> 7,8-Dihydroneopterin 3'-triphosphate + Formate (R00424, EC 3.5.4.16). Catalysed by GTP cyclohydrolase IA: folE (RFB14_14685).
- 4-Methyl-5-(2-phosphooxyethyl)thiazole + 4-Amino-5-hydroxymethyl-2-methylpyrimidine diphosphate => Thiamin monophosphate. 4-Amino-5-hydroxymethyl-2-methylpyrimidine diphosphate + 4-Methyl-5-(2-phosphooxyethyl)thiazole <=> Diphosphate + Thiamin monophosphate (R03223, EC 2.5.1.3). Catalysed by thiamine-phosphate pyrophosphorylase: thiE.
- Tetrahydrofolate <=> THF-L-glutamate. ATP + Tetrahydrofolate + L-Glutamate <=> ADP + Orthophosphate + THF-L-glutamate (R00942, EC 6.3.2.17). Catalysed by dihydrofolate synthase / folylpolyglutamate synthase: RFB14_17700.
- Thiamine => 5-(2-Hydroxyethyl)-4-methylthiazole + 4-Amino-5-hydroxymethyl-2-methylpyrimidine. Thiamine + H2O <=> 4-Amino-5-hydroxymethyl-2-methylpyrimidine + 5-(2-Hydroxyethyl)-4-methylthiazole + H+ (R02133, EC 3.5.99.2). Catalysed by thiaminase (transcriptional activator TenA): tenA (RFB14_12605).
- 4-Amino-5-hydroxymethyl-2-methylpyrimidine => 4-Amino-2-methyl-5-(phosphooxymethyl)pyrimidine. ATP + 4-Amino-5-hydroxymethyl-2-methylpyrimidine <=> ADP + 4-Amino-2-methyl-5-(phosphooxymethyl)pyrimidine (R03471, EC 2.7.1.49). Catalysed by hydroxymethylpyrimidine/phosphomethylpyrimidine kinase: thiD.
- 5-(2-Hydroxyethyl)-4-methylthiazole => 4-Methyl-5-(2-phosphooxyethyl)thiazole. ATP + 5-(2-Hydroxyethyl)-4-methylthiazole <=> ADP + 4-Methyl-5-(2-phosphooxyethyl)thiazole (R04448, EC 2.7.1.50). Catalysed by hydroxyethylthiazole kinase: thiM (RFB14_09465).
- Enzyme N6-(dihydrolipoyl)lysine <=> Enzyme N6-(lipoyl)lysine. Enzyme N6-(dihydrolipoyl)lysine + NAD+ <=> Enzyme N6-(lipoyl)lysine + NADH + H+ (R07618, EC 1.8.1.4). Catalysed by dihydrolipoyl dehydrogenase: lpdA (RFB14_00700), lpdA (RFB14_11875), lpdA (RFB14_15205).
- Pyridoxal <=> Pyridoxal phosphate. ATP + Pyridoxal <=> ADP + Pyridoxal phosphate (R00174, EC 2.7.1.35). Catalysed by pyridoxine kinase: pdxK (RFB14_09350), pdxK (RFB14_09525).
- L-Methionine => S-Adenosyl-L-methionine. Orthophosphate + Diphosphate + S-Adenosyl-L-methionine <=> ATP + L-Methionine + H2O (R00177, EC 2.5.1.6). Catalysed by S-adenosylmethionine synthetase: metK (RFB14_02115).
- Nicotinate => Nicotinate D-ribonucleotide. Nicotinate D-ribonucleotide + Diphosphate + ADP + Orthophosphate <=> Nicotinate + 5-Phospho-alpha-D-ribose 1-diphosphate + ATP + H2O + H+ (R01724, EC 6.3.4.21). Catalysed by nicotinate phosphoribosyltransferase: RFB14_21890.
- Cob(I)alamin => Cobamide coenzyme. ATP + Cob(I)alamin <=> Triphosphate + Cobamide coenzyme (R01492, EC 2.5.1.17). Catalysed by cob(I)alamin adenosyltransferase: cobO.
- Pyridoxine <=> Pyridoxine phosphate. ATP + Pyridoxine <=> ADP + Pyridoxine phosphate (R01909, EC 2.7.1.35). Catalysed by pyridoxine kinase: pdxK.
- 3-(4-Hydroxyphenyl)pyruvate => Homogentisate. 3-(4-Hydroxyphenyl)pyruvate + Oxygen <=> Homogentisate + CO2 (R02521, EC 1.13.11.27). Catalysed by 4-hydroxyphenylpyruvate dioxygenase: hppD (RFB14_06555).
- Octanoic acid => [Lipoyl-carrier protein E2]-N6-octanoyl-L-lysine. ATP + Octanoic acid + Lipoyl-carrier protein E2 <=> [Lipoyl-carrier protein E2]-N6-octanoyl-L-lysine + AMP + Diphosphate (R12429, EC 6.3.1.20). Catalysed by lipoate---protein ligase: RFB14_00800.
- THF-polyglutamate <=> THF-polyglutamate. ATP + THF-polyglutamate(n) + L-Glutamate <=> ADP + Orthophosphate + THF-polyglutamate(n+1) (R04241, EC 6.3.2.17). Catalysed by dihydrofolate synthase / folylpolyglutamate synthase: RFB14_17700.

[Other genes on the map]
- folK (RFB14_25645): 2-amino-4-hydroxy-6-hydroxymethyldihydropteridine diphosphokinase [K00950; EC 2.7.6.3]

This pathway is Biosynthesis of cofactors - Brevibacillus borstelensis.
KEGG pathway bbor01240
Class: Pathway map

[Modules complete in this genome]
- Adenine ribonucleotide biosynthesis, IMP => ADP,ATP (M00049)
- C1-unit interconversion, prokaryotes (M00140)
- Pantothenate biosynthesis, valine/L-aspartate => pantothenate (M00119)
- Coenzyme A biosynthesis, pantothenate => CoA (M00120)
- Biotin biosynthesis, pimeloyl-ACP/CoA => biotin (M00123)
- Pimeloyl-ACP biosynthesis, BioC-BioH pathway, malonyl-ACP => pimeloyl-ACP (M00572)
- Lipoic acid biosynthesis, animals and bacteria, octanoyl-ACP => dihydrolipoyl-H => dihydrolipoyl-E2 (M00883)
- Pyridoxal phosphate biosynthesis, R5P + glyceraldehyde-3P + glutamine => pyridoxal-P (M00916)
